MetaCyc:UDP-alpha-D-galacturonate biosynthesis II (from D-galacturonate) in an organism or community that the file does not name
Subsystem of Model Exported from COBRA Toolbox (emilpaulitz/PCM), a genome-scale metabolic model of an organism or community that the file does not name. It holds 5 reactions and 2 genes.

- Adenosine 5-triphosphate + H+, proton + D-Galacturonate => Adenosine 5-diphosphate + 1-Phospho-alpha-D-galacturonate in the chloroplast. ATP:D-galacturonate 1-phosphotransferase, no gene assigned. Evidence and GPR from Uniprot or BRENDA
- Uridine triphosphate + H+, proton + 1-Phospho-alpha-D-galacturonate => Diphosphate, Pyrophosphate + UDP-D-galacturonate in the chloroplast. UTP:1-phospho-alpha-D-galacturonate uridylyltransferase; (reversible), encoded by ATws_4_3G29680. Imported from aragem model, gpr from Uniprot
- Diphosphate, Pyrophosphate + UDP-D-galacturonate => Uridine triphosphate + H+, proton + 1-Phospho-alpha-D-galacturonate in the chloroplast. UTP:1-phospho-alpha-D-galacturonate uridylyltransferase;, encoded by ATws_4_3G29680. Imported from aragem model, gpr from Uniprot
- Uridine triphosphate + H+, proton + 1-Phospho-alpha-D-galacturonate => Diphosphate, Pyrophosphate + UDP-D-galacturonate in the chloroplast. UTP:1-phospho-alpha-D-galacturonate uridylyltransferase; (reversible), encoded by ATws_4_3G51220. Imported from aragem model, gpr from Uniprot
- Diphosphate, Pyrophosphate + UDP-D-galacturonate => Uridine triphosphate + H+, proton + 1-Phospho-alpha-D-galacturonate in the chloroplast. UTP:1-phospho-alpha-D-galacturonate uridylyltransferase;, encoded by ATws_4_3G51220. Imported from aragem model, gpr from Uniprot

Genes: ATws_4_3G29680, ATws_4_3G51220